# Degradation of aromatic compounds - Terrabacter sp. C0L_2
KEGG pathway ted01220
Organism: Terrabacter sp. C0L_2 (Prokaryotes > Bacteria > Actinomycetota > Terrabacter)
The steps and any description are KEGG's general ones. This genome's genes are matched to them by orthology.
Class: Pathway map

Reactions:
* 2-Hydroxymuconate <=> gamma-Oxalocrotonate (R03966, EC 5.3.2.6). Catalysed by 4-oxalocrotonate tautomerase: U5C87_05510.
* 2-Hydroxy-5-methyl-cis,cis-muconate <=> 2-Oxo-5-methyl-cis-muconate (R05389, EC 5.3.2.6). Catalysed by 4-oxalocrotonate tautomerase: U5C87_05510.
* trans-Cinnamate => cis-3-(3-Carboxyethenyl)-3,5-cyclohexadiene-1,2-diol. trans-Cinnamate + Oxygen + NADH + H+ <=> cis-3-(3-Carboxyethenyl)-3,5-cyclohexadiene-1,2-diol + NAD+ (R06783, EC 1.14.12.19). Catalysed by 3-phenylpropionate/trans-cinnamate dioxygenase ferredoxin reductase component: U5C87_19190; 3-phenylpropionate/trans-cinnamate dioxygenase ferredoxin component: U5C87_17545.
* Phenol => 4-Hydroxybenzoate. 4-Hydroxybenzoate <=> Phenol + CO2 (R01238, EC 4.1.1.61). Catalysed by flavin prenyltransferase: U5C87_00750.
* Phenylpropanoate => cis-3-(Carboxy-ethyl)-3,5-cyclo-hexadiene-1,2-diol. Phenylpropanoate + Oxygen + NADH + H+ <=> cis-3-(Carboxy-ethyl)-3,5-cyclo-hexadiene-1,2-diol + NAD+ (R06782, EC 1.14.12.19). Catalysed by 3-phenylpropionate/trans-cinnamate dioxygenase ferredoxin reductase component: U5C87_19190; 3-phenylpropionate/trans-cinnamate dioxygenase ferredoxin component: U5C87_17545.
* 1-Hydroxymethylnaphthalene => 1-Naphthaldehyde. 1-Hydroxymethylnaphthalene + NAD+ <=> 1-Naphthaldehyde + NADH + H+ (R06917, EC 1.1.1.1). Catalysed by alcohol dehydrogenase, propanol-preferring: U5C87_01560, U5C87_05590.
* (2-Naphthyl)methanol => 2-Naphthaldehyde. (2-Naphthyl)methanol + NAD+ <=> 2-Naphthaldehyde + NADH + H+ (R06927, EC 1.1.1.1). Catalysed by alcohol dehydrogenase, propanol-preferring: U5C87_01560, U5C87_05590.
